# Cardiolipin Biosynthesis CL(20:4(5Z,8Z,11Z,14Z)/20:2(11Z,14Z)/20:5(5Z,8Z,11Z,14Z,17Z)/20:3(11Z,14Z,17Z)) (SMP0247124)

Organism: Homo sapiens
Category: Metabolite Pathway / Metabolic

## Summary
Cardiolipin (CL) is an important component of the inner mitochondrial membrane where it constitutes about 20% of the total lipid composition. It is essential for the optimal function of numerous enzymes that are involved in mitochondrial energy metabolism (Wikipedia). Cardiolipin biosynthesis occurs mainly in the mitochondria, but there also exists an alternative synthesis route for CDP-diacylglycerol that takes place in the endoplasmic reticulum. This second route may supplement this pathway. All membrane-localized enzymes are coloured dark green in the image. First, dihydroxyacetone phosphate (or glycerone phosphate) from glycolysis is used by the cytosolic enzyme glycerol-3-phosphate dehydrogenase [NAD(+)] to synthesize sn-glycerol 3-phosphate. Second, the mitochondrial outer membrane enzyme glycerol-3-phosphate acyltransferase esterifies an acyl-group to the sn-1 position of sn-glycerol 3-phosphate to form 1-acyl-sn-glycerol 3-phosphate (lysophosphatidic acid or LPA). Third, the enzyme 1-acyl-sn-glycerol-3-phosphate acyltransferase converts LPA into phosphatidic acid (PA or 1,2-diacyl-sn-glycerol 3-phosphate) by esterifying an acyl-group to the sn-2 position of the glycerol backbone. PA is then transferred to the inner mitochondrial membrane to continue cardiolipin synthesis. Fourth, magnesium-dependent phosphatidate cytidylyltransferase catalyzes the conversion of PA into CDP-diacylglycerol. Fifth, CDP-diacylglycerol--glycerol-3-phosphate 3-phosphatidyltransferase synthesizes phosphatidylglycerophosphate (PGP). Sixth, phosphatidylglycerophosphatase and protein-tyrosine phosphatase dephosphorylates PGP to form phosphatidylglycerol (PG). Last, cardiolipin synthase catalyzes the synthesis of cardiolipin by transferring a phosphatidyl group from a second CDP-diacylglycerol to PG. It requires a divalent metal cation cofactor.

## Reactions among these elements
1. Dihydroxyacetone phosphate + NADH => Glycerol 3-phosphate + NAD; catalysed by Glycerol-3-phosphate dehydrogenase [NAD(+)], cytoplasmic (GPD1)
2. Arachidonyl-CoA + Glycerol 3-phosphate => Coenzyme A + LysoPA(20:4(5Z,8Z,11Z,14Z)/0:0); catalysed by Glycerol-3-phosphate acyltransferase (GPAM)
3. LysoPA(20:4(5Z,8Z,11Z,14Z)/0:0) + Eicosadienoyl-CoA => PA(20:4(5Z,8Z,11Z,14Z)/20:2(11Z,14Z)) + Coenzyme A; catalysed by 1-Acyl-sn-glycerol-3-phosphate acyltransferase epsilon (AGPAT5)
4. Cytidine triphosphate + PA(20:4(5Z,8Z,11Z,14Z)/20:2(11Z,14Z)) => Pyrophosphate + CDP-DG(20:4(5Z,8Z,11Z,14Z)/20:2(11Z,14Z)); catalysed by Phosphatidate cytidylyltransferase 2 (CDS2)
5. CDP-DG(20:4(5Z,8Z,11Z,14Z)/20:2(11Z,14Z)) + Glycerol 3-phosphate => PGP(20:4(5Z,8Z,11Z,14Z)/20:2(11Z,14Z)) + Cytidine monophosphate; catalysed by CDP-diacylglycerol--glycerol-3-phosphate 3-phosphatidyltransferase, mitochondrial (PGS1)

## Proteins
Glycerol-3-phosphate dehydrogenase [NAD(+)], cytoplasmic (GPD1, P21695); 1-Acyl-sn-glycerol-3-phosphate acyltransferase epsilon (AGPAT5, Q9NUQ2); Phosphatidate cytidylyltransferase 2 (CDS2, O95674); CDP-diacylglycerol--glycerol-3-phosphate 3-phosphatidyltransferase, mitochondrial (PGS1, Q32NB8); Phosphatidylglycerophosphatase and protein-tyrosine phosphatase 1 (PTPMT1, Q8WUK0); Cardiolipin synthase (CRLS1, Q9UJA2); Glycerol-3-phosphate acyltransferase

## Genes in the diagram
GPAM

## Metabolites
Arachidonyl-CoA; CDP-DG(20:4(5Z,8Z,11Z,14Z)/20:2(11Z,14Z)); Coenzyme A; Cytidine monophosphate; Cytidine triphosphate; Dihydroxyacetone phosphate; Eicosadienoyl-CoA; Glycerol 3-phosphate; Hydrogen Ion; LysoPA(20:4(5Z,8Z,11Z,14Z)/0:0); NAD; NADH; PA(20:4(5Z,8Z,11Z,14Z)/20:2(11Z,14Z)); PG(16:0/16:0); PGP(20:4(5Z,8Z,11Z,14Z)/20:2(11Z,14Z)); Phosphate; Pyrophosphate; Water

## References
PMID 16678169, PMID 21173190, PMID 22409430, PMID 18238778, PMID 16460752, PMID 24549054, PMID 7772607, PMID 14702039, PMID 17974005